Alternate Carbon Metabolism in an organism or community that the file does not name
Subsystem of SRR9205910.asm1 (Gibbons-Lab/2021_microbiome_course_data), a genome-scale metabolic model of an organism or community that the file does not name. It holds 91 reactions and 75 genes.
The model file names no subsystems; reactions are grouped by the subsystem or pathway that their identifiers have in BiGG, VMH, KEGG or MetaCyc, so a group may be only a fragment of its pathway.

1. S-Propane-1,2-diol facilitated transport
   (S)-Propane-1,2-diol [extracellular space] <=> (S)-Propane-1,2-diol [cytosol]

2. Lacaldehyde reductase (S-propane-1,2-diol forming), EC 1.1.1.77
   H+ + L-Lactaldehyde + Nicotinamide adenine dinucleotide - reduced <=> (S)-Propane-1,2-diol + Nicotinamide adenine dinucleotide  (cytosol)
   Genes: k141_35_256

3. Propanediol dehydratase, EC 4.2.1.28
   (S)-Propane-1,2-diol => H2O + Propanal  (cytosol)

4. Aldehyde dehydrogenase (propanal, NADP)
   H2O + Nicotinamide adenine dinucleotide phosphate + Propanal => 2 H+ + Nicotinamide adenine dinucleotide phosphate - reduced + Propionate (n-C3:0)  (cytosol)
   Genes: k141_0_113

5. Acetate-CoA ligase (ADP-forming), EC 6.2.1.13
   ATP + Coenzyme A + Propionate (n-C3:0) => ADP + Phosphate + Propanoyl-CoA  (cytosol)
   Genes: k141_1_140

6. Propanoyl-CoA: succinate CoA-transferase, EC 2.8.3.1
   Propanoyl-CoA + Succinate => Propionate (n-C3:0) + Succinyl-CoA  (cytosol)
   Genes: k141_66_64

7. Propionate kinase, EC 2.7.2.15
   ADP + Propanoyl phosphate <=> ATP + Propionate (n-C3:0)  (cytosol)
   Genes: k141_12_61

8. Methylmalonyl-CoA mutase
   Succinyl-CoA => (S)-Methylmalonyl-CoA  (cytosol)
   Genes: k141_0_112

9. Methylmalonyl-CoA decarboxylase, EC 4.1.1.41, 4.1.1.9
   H+ + (S)-Methylmalonyl-CoA => CO2 + Propanoyl-CoA  (cytosol)
   Genes: k141_38_104

10. Phosphate acetyltransferase, EC 2.3.1.222, 2.3.1.8
   Phosphate + Propanoyl-CoA => Coenzyme A + Propanoyl phosphate  (cytosol)
   Genes: k141_0_40

11. Methylmalonyl-CoA epimerase, EC 5.1.99.1
   (R)-Methylmalonyl-CoA <=> (S)-Methylmalonyl-CoA  (cytosol)
   Genes: k141_38_105

12. Methylmalonyl-CoA mutase, EC 5.4.99.2
   Succinyl-CoA => (R)-Methylmalonyl-CoA  (cytosol)
   Genes: k141_0_112 or (k141_0_111 and k141_0_112)

13. 3-oxoacid CoA-transferase (Succinyl-CoA: 3-methylbutanoate)
   3-Methylbutanoic acid + Succinyl-CoA <=> Isovaleryl-CoA + Succinate  (cytosol)
   Genes: k141_41_4 or k141_66_64

14. 1,3-propanediol dehydrogenase
   3-Hydroxypropanal + H+ + Nicotinamide adenine dinucleotide phosphate - reduced <=> 1,3-Propanediol + Nicotinamide adenine dinucleotide phosphate  (cytosol)
   Genes: k141_0_113

15. Alpha-amylase
   1,4-alpha-D-glucan => Maltohexaose  (cytosol)
   Genes: k141_35_54

16. Amylomaltase (maltohexaose), EC 2.4.1.25
   Maltose + Maltohexaose => D-Glucose + Maltoheptaose  (cytosol)
   Genes: k141_14_18

17. Maltodextrin glucosidase (maltoheptaose), EC 3.2.1.20
   H2O + Maltoheptaose => D-Glucose + Maltohexaose  (cytosol)
   Genes: k141_14_28

18. Maltodextrin glucosidase (maltohexaose), EC 3.2.1.20
   H2O + Maltohexaose => D-Glucose + Maltopentaose  (cytosol)
   Genes: k141_14_28

19. Amylomaltase (maltopentaose), EC 2.4.1.25
   Maltose + Maltopentaose => D-Glucose + Maltohexaose  (cytosol)
   Genes: k141_14_18

20. Maltodextrin glucosidase (maltopentaose), EC 3.2.1.20, 3.2.1.74
   H2O + Maltopentaose => D-Glucose + Maltotetraose  (cytosol)
   Genes: k141_14_28

21. Amylomaltase (maltotetraose), EC 2.4.1.25
   Maltose + Maltotetraose => D-Glucose + Maltopentaose  (cytosol)
   Genes: k141_14_18

22. Maltodextrin glucosidase (maltotetraose)
   H2O + Maltotetraose => D-Glucose + Maltotriose  (cytosol)
   Genes: k141_14_28

23. Amylomaltase (maltotriose), EC 2.4.1.25
   Maltose + Maltotriose => D-Glucose + Maltotetraose  (cytosol)
   Genes: k141_14_18

24. Maltodextrin glucosidase (maltotriose), EC 3.2.1.20
   H2O + Maltotriose => D-Glucose + Maltose  (cytosol)
   Genes: k141_14_28 or k141_35_330

25. Maltose trehalose isomerase, EC 5.4.99.16
   Trehalose <=> Maltose  (cytosol)
   Genes: k141_14_26

26. N-acetylmuramate 6-phosphate hydrolase, EC 4.2.1.126
   N-acetylmuramate 6-phosphate + H2O => N-Acetyl-D-glucosamine 6-phosphate + D-Lactate  (cytosol)
   Genes: k141_0_107

27. N-acetylmannosamine 6-phosphate epimerase, EC 5.1.3.9
   N-Acetyl-D-mannosamine 6-phosphate <=> N-Acetyl-D-glucosamine 6-phosphate  (cytosol)

28. Alcohol dehydrogenase (methanol), EC 1.1.1.244
   Methanol + Nicotinamide adenine dinucleotide <=> Formaldehyde + H+ + Nicotinamide adenine dinucleotide - reduced  (cytosol)
   Genes: k141_35_256 or k141_63_69

29. Alcohol dehydrogenase (glycerol), EC 1.1.1.21, 1.1.1.72
   D-Glyceraldehyde + H+ + Nicotinamide adenine dinucleotide - reduced <=> Glycerol + Nicotinamide adenine dinucleotide  (cytosol)
   Genes: k141_1_54 or k141_35_256

30. Glycerol kinase, EC 2.7.1.30
   ATP + Glycerol => ADP + Glycerol 3-phosphate + H+  (cytosol)
   Genes: k141_48_76

31. Glycerol-3-phosphate dehydrogenase (NADP), EC 1.1.1.94
   Glycerol 3-phosphate + Nicotinamide adenine dinucleotide phosphate <=> Dihydroxyacetone phosphate + H+ + Nicotinamide adenine dinucleotide phosphate - reduced  (cytosol)
   Genes: k141_1_187

32. Alkaline phosphatase, EC 3.1.3.1, 3.1.3.2
   Dihydroxyacetone phosphate + H2O => Dihydroxyacetone + Phosphate  (cytosol)
   Genes: k141_34_4 or k141_38_20 or k141_63_44

33. Dihydroxyacetone phosphotransferase, EC 2.7.1.121
   Dihydroxyacetone + Phosphoenolpyruvate => Dihydroxyacetone phosphate + Pyruvate  (cytosol)
   Genes: k141_39_62 or (k141_39_61 and k141_39_62)

34. Rhamnulose-1-phosphate aldolase, EC 4.1.2.19
   L-Rhamnulose 1-phosphate <=> Dihydroxyacetone phosphate + L-Lactaldehyde  (cytosol)
   Genes: k141_35_254 or k141_35_258

35. Tagatose-bisphosphate aldolase, EC 4.1.2.40
   D-Tagatose 1,6-biphosphate <=> Dihydroxyacetone phosphate + Glyceraldehyde 3-phosphate  (cytosol)
   Genes: k141_46_293

36. Alcohol dehydrogenase (butanol), EC 1.1.1.-
   Butanol + Nicotinamide adenine dinucleotide <=> Butanal + H+ + Nicotinamide adenine dinucleotide - reduced  (cytosol)
   Genes: k141_35_256

37. Aldehyde dehydrogenase (butanal, NAD)
   Butanal + H2O + Nicotinamide adenine dinucleotide => Butyrate (n-C4:0) + 2 H+ + Nicotinamide adenine dinucleotide - reduced  (cytosol)

38. N-acetyl-D-mannosamine kinase, EC 2.7.1.60
   N-Acetyl-D-mannosamine + ATP => N-Acetyl-D-mannosamine 6-phosphate + ADP + H+  (cytosol)
   Genes: k141_46_203

39. L-arabinose isomerase, EC 5.3.1.4, 5.3.1.5
   L-Arabinose <=> L-Ribulose  (cytosol)

40. L-ribulokinase (L-ribulose), EC 2.7.1.16
   ATP + L-Ribulose => ADP + H+ + L-Ribulose 5-phosphate  (cytosol)
   Genes: k141_48_147

41. L-ribulose-phosphate 4-epimerase, EC 5.1.3.4
   L-Ribulose 5-phosphate <=> D-Xylulose 5-phosphate  (cytosol)
   Genes: k141_0_17

42. 6-phospho-beta-glucosidase
   6-Phospho-beta-D-glucosyl-(1,4)-D-glucose + H2O => D-Glucose 6-phosphate + D-Glucose  (cytosol)

43. Phosphoglucomutase, EC 5.4.2.2, 5.4.2.5, 5.4.2.8
   D-Glucose 1-phosphate <=> D-Glucose 6-phosphate  (cytosol)
   Genes: k141_38_20 or k141_38_61 or k141_48_187 or k141_48_22

44. 3,5-cyclic-nucleotide phosphodiesterase
   Cyclic diguanosine monophosphate + H2O => 5-Phosphoguanylyl(3->5)guanosine + H+  (cytosol)
   Genes: k141_46_194 or k141_46_202 or k141_46_54 or k141_46_67

45. D(-)-tartrate dehydratase, EC 4.2.1.81
   D-tartrate => H2O + Oxaloacetate  (cytosol)
   Genes: k141_46_294

46. D-fructose 1-phosphate phosphatase
   D-Fructose 1-phosphate + H2O => D-Fructose + Phosphate  (cytosol)
   Genes: k141_38_20

47. Hexokinase (D-fructose:ATP), EC 2.7.1.1, 2.7.1.4
   ATP + D-Fructose => ADP + D-Fructose 6-phosphate + H+  (cytosol)
   Genes: k141_1_86 or k141_46_118 or k141_46_203 or k141_46_227

48. D-fructose 6-phosphate phosphatase
   D-Fructose 6-phosphate + H2O => D-Fructose + Phosphate  (cytosol)
   Genes: k141_38_20

49. Mannitol-1-phosphate 5-dehydrogenase, EC 1.1.1.17
   D-Mannitol 1-phosphate + Nicotinamide adenine dinucleotide <=> D-Fructose 6-phosphate + H+ + Nicotinamide adenine dinucleotide - reduced  (cytosol)
   Genes: k141_48_15

50. Mannose-6-phosphate isomerase, EC 5.3.1.8
   D-Mannose 6-phosphate <=> D-Fructose 6-phosphate  (cytosol)
   Genes: k141_14_14 or k141_63_99

51. Sorbitol-6-phosphate dehydrogenase, EC 1.1.1.140
   Nicotinamide adenine dinucleotide + D-Sorbitol 6-phosphate <=> D-Fructose 6-phosphate + H+ + Nicotinamide adenine dinucleotide - reduced  (cytosol)

52. Beta-fructofuranosidase, EC 3.2.1.26
   H2O + Sucrose 6-phosphate => D-Fructose + D-Glucose 6-phosphate  (cytosol)

53. Fructose-1-phosphate kinase, EC 2.7.1.56
   ATP + D-Fructose 1-phosphate => ADP + D-Fructose 1,6-bisphosphate + H+  (cytosol)
   Genes: k141_46_227

54. Glucosamine-6-phosphate deaminase, EC 3.5.99.6
   D-Glucosamine 6-phosphate + H2O => D-Fructose 6-phosphate + Ammonium  (cytosol)
   Genes: k141_63_102 or k141_63_103

55. Aldose-1-epimerase, EC 5.1.3.3
   Beta D-Galactose => D-Galactose  (periplasm)
   Genes: k141_41_22

56. A-galactosidase (melibiose), EC 3.2.1.22
   H2O + Melibiose => D-Galactose + D-Glucose  (cytosol)
   Genes: k141_35_235

57. Galactokinase, EC 2.7.1.6
   ATP + D-Galactose <=> ADP + Alpha-D-Galactose 1-phosphate + H+  (cytosol)
   Genes: k141_0_6

58. Galactitol-1-phosphate dehydrogenase, EC 1.1.1.251
   Galactitol 1-phosphate + Nicotinamide adenine dinucleotide <=> H+ + Nicotinamide adenine dinucleotide - reduced + D-Tagatose 6-phosphate  (cytosol)

59. Phosphofructokinase, EC 2.7.1.11, 2.7.1.144, 2.7.1.56
   ATP + D-Tagatose 6-phosphate => ADP + H+ + D-Tagatose 1,6-biphosphate  (cytosol)
   Genes: k141_1_85 or k141_38_144

60. Glycolate oxidase
   Glycolate + Menaquinone 8 => Glyoxylate + Menaquinol 8  (cytosol)

61. Hydroxypyruvate isomerase, EC 5.3.1.22
   Hydroxypyruvate <=> 2-Hydroxy-3-oxopropanoate  (cytosol)

62. Tartronate semialdehyde reductase, EC 1.1.1.60
   2-Hydroxy-3-oxopropanoate + H+ + Nicotinamide adenine dinucleotide - reduced <=> (R)-Glycerate + Nicotinamide adenine dinucleotide  (cytosol)

63. Hydroxypyruvate reductase (NADH), EC 1.1.1.26, 1.1.1.29, 1.1.1.81
   H+ + Hydroxypyruvate + Nicotinamide adenine dinucleotide - reduced => (R)-Glycerate + Nicotinamide adenine dinucleotide  (cytosol)
   Genes: k141_1_149 or k141_38_55 or k141_46_402 or k141_48_116

64. Hydroxypyruvate reductase (NADPH), EC 1.1.1.79, 1.1.1.81
   H+ + Hydroxypyruvate + Nicotinamide adenine dinucleotide phosphate - reduced => (R)-Glycerate + Nicotinamide adenine dinucleotide phosphate  (cytosol)
   Genes: k141_48_116

65. Myo-Inositol:oxygen oxidoreductase, EC 1.13.99.1
   Myo-Inositol + O2 <=> D-Glucuronate + H2O + H+  (cytosol)

66. B-galactosidase, EC 3.2.1.108, 3.2.1.23
   H2O + Lactose => D-Galactose + D-Glucose  (cytosol)
   Genes: k141_35_323 or k141_47_68

67. B-galactosidase, EC 3.2.1.108, 3.2.1.23
   H2O + Lactose => D-Galactose + D-Glucose  (periplasm)
   Genes: k141_46_255 or k141_47_69

68. Lyxose isomerase, EC 5.3.1.-
   L-Lyxose => L-Xylulose  (cytosol)
   Genes: k141_35_257

69. L-xylulokinase, EC 2.7.1.53
   ATP + L-Xylulose => ADP + H+ + L-Xylulose 5-phosphate  (cytosol)
   Genes: k141_48_147

70. L-xylulose 5-phosphate 3-epimerase, EC 5.-.-.-, 5.1.3.22
   L-Xylulose 5-phosphate => L-Ribulose 5-phosphate  (cytosol)

71. 2-Oxobutanoate formate lyase, EC 2.3.1.54
   2-Oxobutanoate + Coenzyme A => Formate + Propanoyl-CoA  (cytosol)
   Genes: k141_41_17 or k141_41_18 or k141_46_236 or (k141_41_17 and k141_41_18) or (k141_41_18 and k141_46_235) or (k141_46_235 and k141_46_236)

72. Phosphomannomutase, EC 5.4.2.8
   D-Mannose 1-phosphate <=> D-Mannose 6-phosphate  (cytosol)
   Genes: k141_48_187 or k141_48_22

73. Propane-1,2-diol:NADP+ 1-oxidoreductase, EC 1.1.1
   H+ + D-Lactaldehyde + Nicotinamide adenine dinucleotide phosphate - reduced => (R)-Propane-1,2-diol + Nicotinamide adenine dinucleotide phosphate  (cytosol)
   Genes: k141_35_372 or k141_48_113

74. Phosphopentomutase, EC 5.4.2.2, 5.4.2.7
   Alpha-D-Ribose 1-phosphate <=> Alpha-D-Ribose 5-phosphate  (cytosol)
   Genes: k141_48_187 or k141_48_22

75. Phosphopentomutase 2 (deoxyribose), EC 5.4.2.7
   2-Deoxy-D-ribose 1-phosphate <=> 2-Deoxy-D-ribose 5-phosphate  (cytosol)

76. Deoxyribose-phosphate aldolase, EC 4.1.2.4
   2-Deoxy-D-ribose 5-phosphate => Acetaldehyde + Glyceraldehyde 3-phosphate  (cytosol)
   Genes: k141_46_139

77. Aldehyde dehydrogenase (acetaldehyde, NADP), EC 1.2.1.-, 1.2.1.4, 1.2.1.5
   Acetaldehyde + H2O + Nicotinamide adenine dinucleotide phosphate => Acetate + 2 H+ + Nicotinamide adenine dinucleotide phosphate - reduced  (cytosol)
   Genes: k141_0_113

78. L-rhamnose isomerase, EC 5.3.1.14
   L-Rhamnose <=> L-Rhamnulose  (cytosol)
   Genes: k141_35_257

79. Rhamnulokinase, EC 2.7.1.5
   ATP + L-Rhamnulose => ADP + H+ + L-Rhamnulose 1-phosphate  (cytosol)
   Genes: k141_35_258

80. Ribulose-5-Phosphate Phosphatase
   H2O + D-Ribulose 5-phosphate => Phosphate + D-Ribulose  (cytosol)
   Genes: k141_38_20

81. Sucrose hydrolyzing enzyme, EC 2.4.1.10, 2.4.1.4, 2.4.1.9, 3.2.1.10, 3.2.1.20, 3.2.1.26, 3.2.1.48
   H2O + Sucrose => D-Fructose + D-Glucose  (cytosol)
   Genes: k141_14_27 or k141_14_28

82. Trehalose-6-phosphate hydrolase, EC 3.2.1.122, 3.2.1.93
   H2O + Alpha,alpha'-Trehalose 6-phosphate => D-Glucose 6-phosphate + D-Glucose  (cytosol)
   Genes: k141_14_26 or k141_14_28

83. Trehalose-phosphatase, EC 3.1.3.12
   H2O + Alpha,alpha'-Trehalose 6-phosphate => Phosphate + Trehalose  (cytosol)
   Genes: k141_12_61

84. UDPglucose 4-epimerase, EC 5.1.3.2
   UDPglucose <=> UDPgalactose  (cytosol)
   Genes: k141_35_139 or k141_35_399 or k141_46_51

85. UDPglucose pyrophosphohydrolase, EC 3.6.1.45, 3.6.1.8, 3.6.1.9
   H2O + UDPglucose => D-Glucose 1-phosphate + 2 H+ + UMP  (periplasm)

86. Acyl-CoA dehydrogenase (pentanoyl-CoA)
   Flavin adenine dinucleotide oxidized + Pentanoyl-CoA <=> Flavin adenine dinucleotide reduced + Pent-2-enoyl-CoA  (cytosol)
   Genes: k141_38_154

87. Xylulokinase, EC 2.7.1.17
   ATP + D-Xylulose => ADP + H+ + D-Xylulose 5-phosphate  (cytosol)
   Genes: k141_48_147

88. Gluconokinase, EC 2.7.1.12
   ATP + D-Gluconate => 6-Phospho-D-gluconate + ADP + H+  (cytosol)
   Genes: k141_48_147

89. Phosphogluconate phosphatase
   6-Phospho-D-gluconate + H2O => D-Gluconate + Phosphate  (cytosol)
   Genes: k141_38_20

90. Phenylacetate-CoA ligase, EC 6.2.1.30
   ATP + Coenzyme A + Phenylacetic acid => AMP + Phenylacetyl-CoA + Diphosphate  (cytosol)
   Genes: k141_35_313

91. Phenylacetyl-CoA thioesterase
   H2O + Phenylacetyl-CoA => Coenzyme A + H+ + Phenylacetic acid  (cytosol)

Genes: k141_0_113, k141_35_54, k141_1_140, k141_0_107, k141_35_256, k141_63_69, k141_1_54, k141_34_4, k141_38_20, k141_63_44, k141_14_18, k141_46_203, k141_46_194, k141_46_202, k141_46_54, k141_46_67, k141_39_62, k141_39_61, k141_46_139, k141_46_294, k141_46_227, k141_1_187, k141_63_102, k141_63_103, k141_0_6, k141_41_22, k141_35_235, k141_48_76, k141_48_147, k141_1_86, k141_46_118, k141_1_149, k141_38_55, k141_46_402, k141_48_116, k141_35_323, k141_47_68, k141_46_255, k141_47_69, k141_35_257, k141_48_15, k141_14_14, k141_63_99, k141_14_28, k141_35_330, k141_38_104, k141_38_105, k141_0_112, k141_0_111, k141_14_26, k141_41_17, k141_41_18, k141_46_236, k141_46_235, k141_41_4, k141_66_64, k141_35_313, k141_1_85, k141_38_144, k141_38_61, k141_48_187, k141_48_22, k141_12_61, k141_35_372, k141_48_113, k141_0_40, k141_0_17, k141_35_258, k141_35_254, k141_14_27, k141_46_293, k141_35_139, k141_35_399, k141_46_51, k141_38_154